Valine, leucine and isoleucine biosynthesis in Cryptobacterium sp. CAG:338
Subsystem of 1262868.0 (lanl/friendlyNets), a genome-scale metabolic model of Cryptobacterium sp. CAG:338. It holds 12 reactions and 9 genes.
The model file names no subsystems; reactions are grouped by the subsystem or pathway that their identifiers have in BiGG, VMH, KEGG or MetaCyc, so a group may be only a fragment of its pathway.

reaction | equation | compartment | EC | gene rule | PMID
rxn00902_c0: acetyl-CoA:3-methyl-2-oxobutanoate C-acetyltransferase (thioester-hydrolysing, carboxymethyl-forming) | H2O + Acetyl-CoA + 3-Methyl-2-oxobutanoate => 2-Isopropylmalate + CoA + H+ | cytosol | 2.3.3.13, 4.1.3.12 | CDD75783.1 | -
rxn02789_c0: 2-Isopropylmalate hydro-lyase | 2-Isopropylmalate <=> H2O + 2-Isopropylmaleate | cytosol | 4.2.1.33 | (CDD76916.1 and CDD76915.1) or CDD76915.1 or CDD76916.1 | -
rxn02811_c0: 3-Isopropylmalate hydro-lyase | 3-Isopropylmalate <=> 2-Isopropylmaleate + H2O | cytosol | 4.2.1.33 | (CDD76916.1 and CDD76915.1) or CDD76915.1 or CDD76916.1 | -
rxn03435_c0: (R)-2,3-Dihydroxy-3-methylpentanoate:NADP+ oxidoreductase (isomerizing) | 2,3-Dihydroxy-3-methylvalerate + NADP <=> (R)-3-Hydroxy-3-methyl-2-oxopentanoate + NADPH + H+ | cytosol | 1.1.1.86 | CDD77740.1 | -
rxn03062_c0: 3-Isopropylmalate:NAD+ oxidoreductase | NAD + 3-Isopropylmalate <=> 2-isopropyl-3-oxosuccinate + NADH + H+ | cytosol | 1.1.1.85 | CDD76918.1 | -
rxn01208_c0: 2-Oxo-4-methyl-3-carboxypentanoate decarboxylation | H+ + 2-isopropyl-3-oxosuccinate => CO2 + 4MOP | cytosol | - | - | -
rxn03437_c0: (R)-2,3-Dihydroxy-3-methylpentanoate hydro-lyase | 2,3-Dihydroxy-3-methylvalerate => H2O + 3MOP | cytosol | 4.2.1.9 | CDD77720.1 | -
rxn00735_c0: (2R,3S)-3-methylmalate:NAD+ oxidoreductase | NADH + CO2 + 2-Oxobutyrate <=> D-erythro-3-Methylmalate + NAD | cytosol | 1.1.1.85 | CDD76918.1 | -
rxn03068_c0: (R)-2,3-Dihydroxy-3-methylbutanoate:NADP+ oxidoreductase (isomerizing) | NADP + 2,3-Dihydroxy-isovalerate <=> 2-Oxo-3-hydroxyisovalerate + NADPH + H+ | cytosol | 1.1.1.86 | CDD77740.1 | -
rxn05109_c0: rxn05109 | H2O + Pyruvate + Acetyl-CoA => D-Citramalate + CoA + H+ | cytosol | 2.3.1.182 | CDD78006.1 | -
rxn08043_c0: pyruvate:2-oxobutanoate acetaldehydetransferase (decarboxylating) | Pyruvate + H+ + 2-Oxobutyrate => 2-Aceto-2-hydroxybutanoate + CO2 | cytosol | 2.2.1.6 | CDD77738.1 or CDD77739.1 | -
rxn03436_c0: (S)-2-Aceto-2-hydroxybutanoate:NADP+ oxidoreductase (isomerizing) | 2-Aceto-2-hydroxybutanoate => (R)-3-Hydroxy-3-methyl-2-oxopentanoate | cytosol | 1.1.1.86, 5.4.99.3 | - | -